One subsystem of AGORA2 Staphylococcus epidermidis NIHLM003, a genome-scale metabolic model of Staphylococcus epidermidis NIHLM003, version 2.01: 6 reactions and 5 genes.

reaction | equation | compartment | EC | gene rule | PMID
ATP:1D-Myo-Inositol-1, 3, 4, 6-Tetrakisphosphate 5-Phosphotransferase | ATP + myo-inositol 1,3,4,6-tetrakisphosphate(8-) → ADP + H+ + myo-inositol 1,3,4,5,6-pentakisphosphate(10-) | cytosol | 2.7.1.140 | HMPREF9976_RS04170 or WP_001829786.1 | -
myo-Inositol-hexakisphosphate 6-phosphohydrolase | H2O + myo-inositol hexakisphosphate(12-) ⇌ myo-inositol 1,3,4,5,6-pentakisphosphate(10-) + phosphate | cytosol | - | HMPREF9976_RS07630 | -
Myo-Inositol 1-Phosphatase | H2O + 1D-myo-inositol 1-phosphate(2-) → myo-inositol + phosphate | cytosol | 3.1.3.25 | HMPREF9976_RS02980 | -
Myo-Inositol 3-Phosphatase | H2O + 1D-myo-inositol 3-phosphate(2-) → myo-inositol + phosphate | cytosol | 3.1.3.25 | HMPREF9976_RS02980 | -
Myo-Inositol 4-Phosphatase | H2O + 1D-myo-inositol 4-phosphate(2-) → myo-inositol + phosphate | cytosol | 3.1.3.25 | HMPREF9976_RS02980 | -
ATP:1-phosphatidyl-1D-myo-inositol-4-phosphate 5-phosphotransferase | ATP + 1-phosphatidyl-1D-myo-inositol 4-phosphate(3-) ⇌ ADP + H+ + phosphatidylinositol 4,5-bisphosphate | cytosol | - | WP_002485736.1 | -

Subsystem: Inositol phosphate metabolism